AGORA 1.03 Corynebacterium propinquum DSM 44285: Propanoate metabolism
Organism: Corynebacterium propinquum DSM 44285
8 reactions and 13 genes.

reaction | equation | compartment | EC | gene rule | PMID
Acetoacetyl Coenzyme A:Acetate Coa-Transferase | acetoacetate + ATP + CoA → Acetoacetyl-CoA + AMP + Diphosphate | cytosol | 6.2.1.16 | (g.29586.CDS.145 or g.29586.CDS.1637 or g.29586.CDS.1334 or g.29586.CDS.2095 or g.29586.CDS.973 or g.29586.CDS.1193 or g.29586.CDS.1954) and unknown gene | -
3-Oxopropanoate:NADP+ oxidoreductase (decarboxylating, CoA-acetylating) | CoA + 3-oxopropanoate + NADP+ ⇌ H+ + Malonyl-CoA + NADPH | cytosol | - | g.29586.CDS.1585 | -
Malonyl CoA pyruvate carboxytransferase | Malonyl-CoA + pyruvate ⇌ Acetyl-CoA + Oxaloacetate | cytosol | - | g.29586.CDS.69 | -
2-Methylcitrate Synthase | H2O + Oxaloacetate + Propanoyl-CoA → 2-methylcitrate(3-) + CoA + H+ | cytosol | 2.3.3.5 | g.29586.CDS.1621 | -
2-methylcitrate dehydratase | 2-methylcitrate(3-) → (Z)-but-2-ene-1,2,3-tricarboxylate + H2O | cytosol | 4.2.1.79 | g.29586.CDS.1809 | -
2-Methylisocitrate Dehydratase | (Z)-but-2-ene-1,2,3-tricarboxylate + H2O ⇌ (2S,3R)-3-hydroxybutane-1,2,3-tricarboxylate | cytosol | 4.2.1.99 | g.29586.CDS.936 | -
methylisocitrate lyase | (2S,3R)-3-hydroxybutane-1,2,3-tricarboxylate ⇌ pyruvate + Succinate | cytosol | 4.1.3.30 | g.29586.CDS.1488 | -
S 2 Methyl 3 oxopropanoyl CoA pyruvate carboxyltransferase | (S)-methylmalonyl-CoA(5-) + pyruvate ⇌ Oxaloacetate + Propanoyl-CoA | cytosol | - | g.29586.CDS.69 | -

Genes: g.29586.CDS.145, g.29586.CDS.1637, g.29586.CDS.1334, g.29586.CDS.2095, g.29586.CDS.973, g.29586.CDS.1193, g.29586.CDS.1954, g.29586.CDS.69, g.29586.CDS.1809, g.29586.CDS.1488, g.29586.CDS.1621, g.29586.CDS.936, g.29586.CDS.1585